AGORA 1.03 Brevibacillus brevis NBRC 100599: Tyrosine metabolism
Organism: Brevibacillus brevis NBRC 100599
11 reactions and 11 genes.

reaction | equation | compartment | EC | gene rule | PMID
3, 4-Dihydroxyphenylethyleneglycol:NAD+ Oxidoreductase | 3,4-Dihydroxymandelaldehyde + proton + Nicotinamide adenine dinucleotide - reduced ⇌ 3,4-Dihydroxyphenylethyleneglycol + Nicotinamide adenine dinucleotide | cytosol | 1.1.1.1 | g.1051.peg.5299 or g.1051.peg.4271 or g.1051.peg.4958 | -
3-Hydroxyphenylacetate,NADH:oxygen oxidoreductase (3-hydroxylating) | 3-Hydroxyphenylacetate + proton + Nicotinamide adenine dinucleotide - reduced + O2 → (3,4-dihydroxyphenyl)acetate + Water + Nicotinamide adenine dinucleotide | cytosol | - | g.1051.peg.2904 | -
4 carboxy 2 hydroxymuconate 6 semialdehyde dehydrogenase | 5-Carboxymethyl-2-hydroxymuconate semialdehyde + Water + Nicotinamide adenine dinucleotide → 5-Carboxymethyl-2-hydroxymuconate + 2 proton + Nicotinamide adenine dinucleotide - reduced | cytosol | - | g.1051.peg.2064 | -
4-hydroxyphenylacetate,nadh[c]:oxygen oxidoreductase (3-hydroxylating) | 4-hydroxyphenylacetate + proton + Nicotinamide adenine dinucleotide - reduced + O2 → (3,4-dihydroxyphenyl)acetate + Water + Nicotinamide adenine dinucleotide | cytosol | - | g.1051.peg.2904 | -
prephenate dehydrogenase | Nicotinamide adenine dinucleotide + Prephenate → 3-(4-hydroxyphenyl)pyruvate + carbon dioxide + Nicotinamide adenine dinucleotide - reduced | cytosol | 1.3.1.12 | 358681.3.peg.2464 | -
4-Hydroxyphenylpyruvate:Oxygen Oxidoreductase | 3-(4-hydroxyphenyl)pyruvate + O2 → carbon dioxide + homogentisate | cytosol | 1.13.11.27 | g.1051.peg.3735 or g.1051.peg.3735 | -
Homogentisate:Oxygen 1, 2-Oxidoreductase (Decyclizing) | homogentisate + O2 → 4-maleylacetoacetate + proton | cytosol | 1.13.11.5 | g.1051.peg.3420 | -
Tyrosine Transaminase | 2-Oxoglutarate + L-tyrosine ⇌ 3-(4-hydroxyphenyl)pyruvate + L-glutamate(1-) | cytosol | 2.6.1.1, 2.6.1.5, 2.6.1.57 | 358681.3.peg.2463 | -
PrephenateNADP+ oxidoreductase(decarboxylating) | Nicotinamide adenine dinucleotide phosphate + Prephenate → 3-(4-hydroxyphenyl)pyruvate + carbon dioxide + Nicotinamide adenine dinucleotide phosphate - reduced | cytosol | 1.3.1.13 | g.1051.peg.1822 | -
Catechol O-Methyltransferase | S-Adenosyl-L-methionine + tyraminium → N-methyltyraminium + S-Adenosyl-L-homocysteine + proton | cytosol | 2.1.1.27 | g.1051.peg.972 | -
L tyrosine phenol lyase deaminating pyruvate forming | Water + L-tyrosine → Ammonium + Phenol + pyruvate | cytosol | 4.1.99.19 | unknown gene | -